One subsystem of bin44.fa_assembly.RAST.mdl (vicru93/Community-scale-metabolic-modelling-in-AD), a genome-scale metabolic model of an organism or community that the file does not name: 7 reactions and 13 genes.
The model file names no subsystems; reactions are grouped by the subsystem or pathway that their identifiers have in BiGG, VMH, KEGG or MetaCyc, so a group may be only a fragment of its pathway.

1. (S)-methylmalonyl-CoA carboxy-lyase (propanoyl-CoA-forming), EC 4.1.1.41, 4.1.1.94, 7.2.4.3
   H+ + D-methylmalonyl-CoA => CO2 + Propionyl-CoA  (cytosol)
   Genes: bin44.fa_assembly.RAST.CDS.1446_mRNA and bin44.fa_assembly.RAST.CDS.1446

2. propanoyl-CoA:phosphate propanoyltransferase, EC 2.3.1.-, 2.3.1.222, 2.3.1.8
   Phosphate + Propionyl-CoA <=> CoA + Propionyl phosphate  (cytosol)
   Genes: bin44.fa_assembly.RAST.CDS.207 and bin44.fa_assembly.RAST.CDS.207_mRNA

3. Propane-1,2-diol:NAD+ oxidoreductase, EC 1.1.1.77
   NAD + 1,2-Propanediol <=> NADH + H+ + L-Lactaldehyde  (cytosol)
   Genes: bin44.fa_assembly.RAST.CDS.1797_mRNA and bin44.fa_assembly.RAST.CDS.1797

4. Propane-1,3-diol:NAD+ 1-oxidoreductase, EC 1.1.1.1, 1.1.1.202
   NADH + H+ + Propanal <=> NAD + Optal  (cytosol)
   Genes: bin44.fa_assembly.RAST.CDS.2071_mRNA and bin44.fa_assembly.RAST.CDS.2071

5. Acetoacetyl-CoA:acetate CoA-transferase, EC 2.8.3.-, 2.8.3.8
   Acetate + Acetoacetyl-CoA => Acetyl-CoA + Acetoacetate  (cytosol)
   Genes: bin44.fa_assembly.RAST.CDS.751 or (bin44.fa_assembly.RAST.CDS.752_mRNA and bin44.fa_assembly.RAST.CDS.752)

6. 2-oxobutanoate:ferredoxin 2-oxidoreductase (CoA-propanoylating), EC 1.2.7.1, 1.2.7.2
   CoA + 2-Oxobutyrate + 2 Oxidizedferredoxin => CO2 + H+ + Propionyl-CoA + 2 Reducedferredoxin  (cytosol)
   Genes: bin44.fa_assembly.RAST.CDS.103_mRNA and bin44.fa_assembly.RAST.CDS.103

7. 1-aminocyclopropane-1-carboxylate aminohydrolase (isomerizing), EC 4.1.99.4, 3.5.99.7
   NH3 + 2-Oxobutyrate => 1-Aminocyclopropane-1-carboxylate + H2O  (cytosol)

Genes: bin44.fa_assembly.RAST.CDS.1446_mRNA, bin44.fa_assembly.RAST.CDS.1446, bin44.fa_assembly.RAST.CDS.207, bin44.fa_assembly.RAST.CDS.207_mRNA, bin44.fa_assembly.RAST.CDS.1797_mRNA, bin44.fa_assembly.RAST.CDS.1797, bin44.fa_assembly.RAST.CDS.2071_mRNA, bin44.fa_assembly.RAST.CDS.2071, bin44.fa_assembly.RAST.CDS.751, bin44.fa_assembly.RAST.CDS.752_mRNA, bin44.fa_assembly.RAST.CDS.752, bin44.fa_assembly.RAST.CDS.103_mRNA, bin44.fa_assembly.RAST.CDS.103

Subsystem: Propanoate metabolism